One subsystem of agita_genomic (mishakula-group/Dechloromonas_agitata_GSM), a genome-scale metabolic model of an organism or community that the file does not name: 12 reactions and 1 gene.

1. methionine aminotransferase, EC 2.6.1.1, 2.6.1.57, 2.6.1.5, 2.6.1.27
   L-Tyrosine-c0 + 4-methylthio 2-oxobutyrate-c0 ⇌ L-Methionine-c0 + p-hydroxyphenylpyruvate-c0  (cytosol)
   Genes: NZ_KI912532_1_2686672_2685488

2. L-tyrosine:2-oxoglutarate aminotransferase, EC 2.6.1.57
   2-Oxoglutarate-c0 + L-Tyrosine-c0 ⇌ L-Glutamate-c0 + p-hydroxyphenylpyruvate-c0  (cytosol)
   Genes: NZ_KI912532_1_2686672_2685488

3. L-Aspartate:2-oxoglutarate aminotransferase, EC 2.6.1.1, 2.6.1.57, 2.6.1.27
   2-Oxoglutarate-c0 + L-Aspartate-c0 ⇌ L-Glutamate-c0 + Oxaloacetate-c0  (cytosol)
   Genes: NZ_KI912532_1_2686672_2685488

4. L-Tryptophan:2-oxoglutarate aminotransferase, EC 2.6.1.1, 2.6.1.57, 2.6.1.27
   2-Oxoglutarate-c0 + L-Tryptophan-c0 ⇌ L-Glutamate-c0 + Indolepyruvate-c0  (cytosol)
   Genes: NZ_KI912532_1_2686672_2685488

5. L-Phenylalanine:2-oxoglutarate aminotransferase, EC 2.6.1.57
   2-Oxoglutarate-c0 + L-Phenylalanine-c0 ⇌ L-Glutamate-c0 + Phenylpyruvate-c0  (cytosol)
   Genes: NZ_KI912532_1_2686672_2685488

6. L-Cysteine:2-oxoglutarate aminotransferase, EC 2.6.1.1, 2.6.1.57, 2.6.1.27
   2-Oxoglutarate-c0 + L-Cysteine-c0 ⇌ L-Glutamate-c0 + Mercaptopyruvate-c0  (cytosol)
   Genes: NZ_KI912532_1_2686672_2685488

7. L-cysteate:2-oxoglutarate aminotransferase, EC 2.6.1.1, 2.6.1.57, 2.6.1.27
   2-Oxoglutarate-c0 + L-Cysteate-c0 ⇌ L-Glutamate-c0 + 3-Sulfopyruvate-c0  (cytosol)
   Genes: NZ_KI912532_1_2686672_2685488

8. 3-Sulfino-L-alanine:2-oxoglutarate aminotransferase, EC 2.6.1.1, 2.6.1.57, 2.6.1.27
   2-Oxoglutarate-c0 + 3-Sulfinoalanine-c0 ⇌ L-Glutamate-c0 + 3-Sulfinopyruvate  (cytosol)
   Genes: NZ_KI912532_1_2686672_2685488

9. 5-Hydroxy-L-tryptophan:2-oxoglutarate aminotransferase, EC 2.6.1.1, 2.6.1.57, 2.6.1.27
   2-Oxoglutarate-c0 + 5-Hydroxy-L-tryptophan ⇌ L-Glutamate-c0 + 5-Hydroxyindolepyruvate  (cytosol)
   Genes: NZ_KI912532_1_2686672_2685488

10. R07396, EC 2.6.1.57
   L-Glutamate-c0 + 4-methylthio 2-oxobutyrate-c0 ⇌ 2-Oxoglutarate-c0 + L-Methionine-c0  (cytosol)
   Genes: NZ_KI912532_1_2686672_2685488

11. L-erythro-4-Hydroxyglutamate:2-oxoglutarate aminotransferase, EC 2.6.1.1, 2.6.1.57, 2.6.1.27
   2-Oxoglutarate-c0 + L-erythro-4-Hydroxyglutamate-c0 ⇌ L-Glutamate-c0 + (2R)-2-hydroxy-4-oxopentanedioate  (cytosol)
   Genes: NZ_KI912532_1_2686672_2685488

12. L-arogenate:2-oxoglutarate aminotransferase, EC 2.6.1.57
   Oxaloacetate-c0 + Pretyrosine-c0 ⇌ L-Aspartate-c0 + Prephenate-c0  (cytosol)
   Genes: NZ_KI912532_1_2686672_2685488

Subsystem: 4-hydroxyphenylpyruvate biosynthesis